One subsystem of SRR9205696.asm1 (Gibbons-Lab/2021_microbiome_course_data), a genome-scale metabolic model of an organism or community that the file does not name: 4 reactions and 2 genes.
The model file names no subsystems; reactions are grouped by the subsystem or pathway that their identifiers have in BiGG, VMH, KEGG or MetaCyc, so a group may be only a fragment of its pathway.

1. Alpha-glucuronidase, de-branching xylan
   H2O + Xylan (4 backbone units, 1 glcur side chain) <=> D-Glucuronate + Xylotetraose  (cytosol)

2. Exo-xylosidase
   3 H2O + Xylotetraose <=> 4 D-Xylose  (cytosol)
   Genes: k141_14_255 or k141_57_69

3. Exo-xylosidase
   2 H2O + Xylotriose <=> 3 D-Xylose  (cytosol)
   Genes: k141_14_255 or k141_57_69

4. Exo-xylosidase
   H2O + Xylobiose <=> 2 D-Xylose  (cytosol)
   Genes: k141_14_255 or k141_57_69

Subsystem: Xylan Metabolism